One subsystem of Brevundimonas-naejangsanensis (paromita98/RECONSTRUCTION-OF-GENOME-SCALE-METABOLIC-MODEL), a genome-scale metabolic model of Brevundimonas naejangsanensis: 7 reactions and 3 genes.

1. (2S,3R)-3-hydroxybutane-1,2,3-tricarboxylate pyruvate-lyase (succinate-forming), EC 4.1.3.30
   Methylisocitrate <=> Pyruvate + Succinate  (cytosol)
   Genes: NZ_CP032707_1_1901009_1902238

2. methyisocitrate lyase, mitochondrial, EC 4.1.3.30
   2-Methylcitrate <=> Pyruvate + Succinate  (cytosol)
   Genes: NZ_CP032707_1_1901009_1902238

3. Propanoate:CoA ligase (AMP-forming), EC 6.2.1.17
   ATP + CoA + Propionate => PPi + H+ + AMP + Propionyl-CoA  (cytosol)
   Genes: NZ_CP032707_1_1625124_1623208

4. propanoyl-CoA:oxaloacetate C-propanoyltransferase (thioester-hydrolysing, 1-carboxyethyl-forming), EC 2.3.3.5, 4.1.3.31
   H2O + Oxaloacetate + Propionyl-CoA => H+ + CoA + 2-Methylcitrate  (cytosol)

5. ATP:propanoate adenylyltransferase, EC 6.2.1.17
   ATP + Propionate => PPi + Propionyladenylate  (cytosol)
   Genes: NZ_CP032707_1_1625124_1623208

6. Propionyladenylate:CoA propionyltransferase, EC 6.2.1.17
   CoA + Propionyladenylate => H+ + AMP + Propionyl-CoA  (cytosol)
   Genes: NZ_CP032707_1_1625124_1623208

7. (2S,3R)-3-Hydroxybutane-1,2,3-tricarboxylate hydro-lyase, EC 4.2.1.99
   Methylisocitrate <=> H2O + cis-2-Methylaconitate  (cytosol)
   Genes: NZ_CP032707_1_1083539_1086214

Subsystem: 2-methylcitrate cycle I